One subsystem of SGB_006 (petemeng/metagenomics-best-practices), a genome-scale metabolic model of an organism or community that the file does not name: 9 reactions and 6 genes.

reaction | equation | compartment | EC | gene rule | PMID
ATP:L-glutamate 5-phosphotransferase | ATP + L-Glutamate ⇌ ADP + L-Glutamyl 5-phosphate | cytosol | 2.7.2.11 | SGB_006__k141_4179_8 or SGB_006__k141_8322_2 | -
L-glutamate-5-semialdehyde:NADP+ 5-oxidoreductase (phosphorylating) | H+ + NADPH + L-Glutamyl 5-phosphate → Phosphate + NADP + L-Glutamate5-semialdehyde | cytosol | 1.2.1.41 | SGB_006__k141_4179_7 or SGB_006__k141_8322_1 | -
L-glutamate 5-semialdehyde dehydratase (spontaneous) | L-Glutamate5-semialdehyde → H2O + H+ + 1-Pyrroline-5-carboxylate | cytosol | - | - | -
L-Proline:NAD+ 5-oxidoreductase | 2 H+ + NADH + 1-Pyrroline-5-carboxylate → NAD + L-Proline | cytosol | 1.5.1.2 | SGB_006__k141_28838_6 | -
proline oxidase | L-Proline + Ubiquinone-8 → H+ + 1-Pyrroline-5-carboxylate + Ubiquinol-8 | cytosol | 1.5.5.2 | SGB_006__k141_18916_3 or SGB_006__k141_28838_6 | -
L-Proline:NADP+ 5-oxidoreductase | 2 H+ + NADPH + 1-Pyrroline-5-carboxylate → NADP + L-Proline | cytosol | 1.5.1.2 | SGB_006__k141_28838_6 | -
trans-4-Hydroxy-L-proline:NAD+ 5-oxidoreductase | NAD + trans-4-Hydroxy-L-proline → 2 H+ + NADH + 3-Hydroxy-L-1-pyrroline-5-carboxylate | cytosol | 1.5.1.2 | SGB_006__k141_28838_6 | -
trans-4-Hydroxy-L-proline:NADP+ 5-oxidoreductase | NADP + trans-4-Hydroxy-L-proline → 2 H+ + NADPH + 3-Hydroxy-L-1-pyrroline-5-carboxylate | cytosol | 1.5.1.2 | SGB_006__k141_28838_6 | -
(S)-4-Amino-5-oxopentanoate:NADP+ 5-oxidoreductase | NADPH + L-Glutamyl 1-phosphate → Phosphate + NADP + L-Glutamate1-semialdehyde | cytosol | 1.2.1.41 | SGB_006__k141_4179_7 or SGB_006__k141_8322_1 | -

Subsystem: L-proline biosynthesis I